Retinol metabolism in Lactobacillus iners
Subsystem of Lactobacillus iners LactinV 03V1-b (Tjmoutinho/Lactobacillus), a genome-scale metabolic model of Lactobacillus iners. It holds 4 reactions and 2 genes.
The model file names no subsystems; reactions are grouped by the subsystem or pathway that their identifiers have in BiGG, VMH, KEGG or MetaCyc, so a group may be only a fragment of its pathway.

- Palmitoyl-CoA + Retinol <=> CoA + Retinol palmitate in the cytosol. Palmitoyl-CoA:retinol O-acyltransferase (EC 2.3.1.76), encoded by 879298_._3_._peg_._1076.
- Retinol + Acyl-CoA <=> CoA + H+ + Retinyl ester in the cytosol. Acyl-CoA:retinol O-acyltransferase (EC 2.3.1.76), encoded by 879298_._3_._peg_._1076.
- NAD + Retinol <=> NADH + H+ + Retinal in the cytosol. Retinol:NAD+ oxidoreductase (EC 1.1.1.1, 1.1.1.105), encoded by 879298_._3_._peg_._1088.
- Palmitoyl-CoA + 11-cis-Retinol <=> CoA + 11-cis-Retinyl palmitate in the cytosol. Palmitoyl-CoA:retinol O-acyltransferase (EC 2.3.1.76), encoded by 879298_._3_._peg_._1076.

Genes: 879298_._3_._peg_._1076, 879298_._3_._peg_._1088